BiGGr 562_13754, a genome-scale metabolic model of Escherichia coli (genome 562.13754): subsystems with one or two reactions
The model file names no subsystems; reactions are grouped by the subsystem or pathway that their identifiers have in BiGG, VMH, KEGG or MetaCyc, so a group may be only a fragment of its pathway.

Inorganic polyphosphates metabolism
- H2O + diphosphate(3-) -> hydron + 2 phosphate in the cytosol. inorganic diphosphatase, encoded by FLPILCDE_03118 or FLPILCDE_02906 or FLPILCDE_00228.

Vitamins & Cofactor Biosynthesis
- (S)-malate(2-) + NAD(1-) <-> hydron + NADH(2-) + oxaloacetate(2-) in the cytosol. malate dehydrogenase (EC 1.1.1.299, 1.1.1.37), encoded by FLPILCDE_03632.

Nicotinate and nicotinamide metabolism
- H2O + NAD(1-) -> adenosine 5'-monophosphate(2-) + 2 hydron + NMN(-) in the cytosol. NAD diphosphatase (EC 3.6.1.22, 3.6.1.9), encoded by FLPILCDE_04400 or FLPILCDE_02822.

Cell Wall/Membrane/Envelope Metabolism
- phosphonatoenolpyruvate + UDP-N-acetyl-alpha-D-glucosamine(2-) -> phosphate + UDP-N-acetyl-3-O-(1-carboxylatovinyl)-alpha-D-glucosamine(3-) in the cytosol. UDP-N-acetylglucosamine 1-carboxyvinyltransferase, encoded by FLPILCDE_03586.

Folate biosynthesis
- 2-amino-6-(hydroxymethyl)-7,8-dihydropteridin-4-ol + ATP(4-) -> (2-amino-4-hydroxy-7,8-dihydropteridin-6-yl)methyl diphosphate(3-) + adenosine 5'-monophosphate(2-) + hydron in the cytosol. 6-hydroxymethyl-dihydropterin pyrophosphokinase, encoded by FLPILCDE_00495.

Nucleotides and nucleic acids
- 2 H2O + dioxygen + 7H-purine-2,6,8-triol -> 1-(5-hydroxy-2-oxo-2,3-dihydroimidazol-4-yl)urea + CO2 + hydrogen peroxide in the cytosol. uricase (EC 1.7.3.3), no gene assigned.

Carbohydrate Metabolism
- ATP(4-) + D-tagatopyranose 1-phosphate(2-) -> ADP(3-) + hydron + D-tagatofuranose 1,6-bisphosphate(4-) in the cytosol. Phosphofructokinase, encoded by FLPILCDE_04321.

Pyrimidine metabolism
- L-aspartate(1-) + carbamoyl phosphate(2-) -> N-carbamoyl-L-aspartate(2-) + hydron + phosphate in the cytosol. aspartate carbamoyltransferase (EC 2.1.3.2), encoded by (FLPILCDE_00245 and FLPILCDE_00246) or FLPILCDE_00246.

Amino Acid Metabolism
- H2O + O-phosphonato-L-homoserine(2-) -> phosphate + L-threonine zwitterion in the cytosol. threonine synthase, encoded by FLPILCDE_00361.
- H2O + L-histidinol phosphate(1-) -> L-histidinol(1+) + phosphate in the cytosol. histidinol-phosphatase, encoded by FLPILCDE_02448.

Glycine, serine and threonine metabolism
- betaine aldehyde + H2O + NAD(1-) -> glycine betaine + 2 hydron + NADH(2-) in the cytosol. betaine-aldehyde dehydrogenase (EC 1.2.1.8), encoded by FLPILCDE_00669.

Alternate Carbon and Nitrogen source, Amines and Polyamines Metabolism
- betaine aldehyde + H2O + NADP(3-) -> glycine betaine + 2 hydron + NADPH(4-) in the cytosol. betaine-aldehyde dehydrogenase (EC 1.2.1.8), encoded by FLPILCDE_00669.

Galactose metabolism
- H2O + melibiose -> alpha-D-galactose + D-glucopyranose in the cytosol. a-galactosidase (melibiose) (EC 3.2.1.20, 3.2.1.22), encoded by FLPILCDE_00115.

Amino acids and related molecules
- H2O + 1-(5-phosphonato-beta-D-ribosyl)-5'-AMP(4-) -> 1-(5-phospho-beta-D-ribosyl)-5-[(5-phospho-beta-D-ribosylamino)methylideneamino]imidazole-4-carboxamide(4-) in the cytosol. phosphoribosyl-AMP cyclohydrolase (EC 3.5.4.19), encoded by FLPILCDE_02452.

ROS Detoxification
- 2 hydrogen peroxide -> 2 H2O + dioxygen in the cytosol. catalase (EC 1.11.1.21, 1.11.1.6), encoded by FLPILCDE_02127 or FLPILCDE_04347.

Other Amino Acid Metabolism
- choline + NAD(1-) -> betaine aldehyde + hydron + NADH(2-) in the cytosol. choline dehydrogenase (EC 1.1.1, 1.1.1.1), encoded by FLPILCDE_00668.

Carbohydrates and related molecules
- ATP(4-) + D-gluconate -> 6-phosphonatooxy-D-gluconate + ADP(3-) + hydron in the cytosol. gluconokinase (EC 2.7.1.12), encoded by FLPILCDE_03834.
- 2-hydroxy-3-oxopropanoate + hydron + NADH(2-) <-> D-glycerate + NAD(1-) in the cytosol. tartronate semialdehyde reductase (EC 1.1.1, 1.1.1.60), encoded by FLPILCDE_00856 or FLPILCDE_03519.

Alternate Carbon
- trans-aconitate(3-) + (S)-S-adenosyl-L-methionine -> (2E)-3-(methoxycarbonyl)pent-2-enedioate(2-) + S-adenosyl-L-homocysteine zwitterion in the cytosol. Trans-aconitate methyltransferase (EC 2.1.1.144), encoded by FLPILCDE_01942.
- trans-aconitate(3-) <-> cis-aconitate(3-) in the cytosol. aconitate isomerase (spontaneous) (EC 5.3.3.7), spontaneous (no gene).

Biomass and maintenance functions
- ATP(4-) + H2O -> ADP(3-) + hydron + phosphate in the cytosol. ATP maintenance requirement (EC 3.6.1.15, 3.6.1.3, 3.6.1.5), no gene assigned.

Benzoate degradation
- coenzyme A(4-) + 3-oxoadipyl-CoA(5-) -> acetyl-CoA(4-) + succinyl-CoA(5-) in the cytosol. 3-oxoadipyl-CoA thiolase (EC 2.3.1.16, 2.3.1.174), encoded by FLPILCDE_01822.

Glutathione metabolism
- 2 glutathionate(1-) + hydrogen peroxide -> glutathione disulfide(2-) + 2 H2O in the cytosol. glutathione peridoxase (EC 1.11.1.9), encoded by FLPILCDE_02105.

Vitamin B6 metabolism
- NADP(3-) + pyridoxine -> hydron + NADPH(4-) + pyridoxal in the cytosol. Pyridoxine:NADP+4-oxidoreductase (EC 1.1.1.65), encoded by FLPILCDE_01827.